Cationic antimicrobial peptide (CAMP) resistance - Rickettsia amblyommatis GAT-30V
KEGG pathway ram01503
Organism: Rickettsia amblyommatis GAT-30V (Prokaryotes > Bacteria > Alphaproteobacteria > Rickettsia)
Derived from the reference map by orthology, which does not show that the pathway is active here.
Class: Human Diseases > Drug resistance: antimicrobial

Interactions and regulation (reference wiring, genes placed by orthology):
Key: -> activation, -| inhibition, => induced expression, =| repressed expression, --- binding, -+- dissociation, ..> indirect effect, -/- lost interaction, ... state change.
MCE_00555 [lpxA] -> KDO2-lipid A

Genes:
MCE_00555: UDP-N-acetylglucosamine acyltransferase [K00677; EC 2.3.1.129]
MCE_02195: outer membrane protein [K12340]
